A KEGG organism pathway
Organism: Bacillus sp. SD-4 (Prokaryotes > Bacteria > Bacilli > Bacillus)
The steps and any description are KEGG's general ones. This genome's genes are matched to them by orthology.

Reaction sequence 1:
1. Phosphatidate => CDP-diacylglycerol. CTP + Phosphatidate <=> Diphosphate + CDP-diacylglycerol (R01799, EC 2.7.7.41). Catalysed by phosphatidate cytidylyltransferase: cdsA (LCG60_00205).
2. CDP-diacylglycerol => Phosphatidylserine. CDP-diacylglycerol + L-Serine <=> CMP + Phosphatidylserine (R01800, EC 2.7.8.8). Catalysed by CDP-diacylglycerol---serine O-phosphatidyltransferase: pssA (LCG60_16475), pssA (LCG60_21990).
3. Phosphatidylserine => Phosphatidylethanolamine. Phosphatidylserine <=> Phosphatidylethanolamine + CO2 (R02055, EC 4.1.1.65). Catalysed by phosphatidylserine decarboxylase: LCG60_02785.

Further reactions:
- 1,2-Diacyl-sn-glycerol => Phosphatidate. ATP + 1,2-Diacyl-sn-glycerol <=> ADP + Phosphatidate (R02240, EC 2.7.1.107). Catalysed by diacylglycerol kinase (ATP): LCG60_23040.
- Phosphatidylcholine => Choline phosphate + 1,2-Diacyl-sn-glycerol. Phosphatidylcholine + H2O <=> 1,2-Diacyl-sn-glycerol + Choline phosphate (R01312, EC 3.1.4.3). Catalysed by phospholipase C: plC (LCG60_20395).
- sn-Glycero-3-phosphocholine => sn-Glycerol 3-phosphate + Choline. sn-Glycero-3-phosphocholine + H2O <=> Choline + sn-Glycerol 3-phosphate (R01030, EC 3.1.4.46). Catalysed by glycerophosphoryl diester phosphodiesterase: LCG60_01950, LCG60_09425, LCG60_10075, LCG60_20140, LCG60_20820, LCG60_22200.
- sn-Glycerol 3-phosphate <=> Glycerone phosphate. sn-Glycerol 3-phosphate + NAD+ <=> Glycerone phosphate + NADH + H+ (R00842, EC 1.1.1.94). Catalysed by glycerol-3-phosphate dehydrogenase (NAD(P)+): gpsA (LCG60_21555).
- 1-Acyl-sn-glycerol 3-phosphate => Phosphatidate. Phosphatidate + CoA <=> 1-Acyl-sn-glycerol 3-phosphate + Acyl-CoA (R02241, EC 2.3.1.51). Catalysed by 1-acyl-sn-glycerol-3-phosphate acyltransferase: LCG60_11470, LCG60_23735.
- sn-Glycerol 1-phosphate => Heptaprenylglyceryl phosphate. sn-Glycerol 1-phosphate + all-trans-Heptaprenyl diphosphate <=> Heptaprenylglyceryl phosphate + Diphosphate (R12699, EC 2.5.1.-). Catalysed by heptaprenylglyceryl phosphate synthase: LCG60_22945.
- Heptaprenylglycerol => Diacetylheptaprenylglycerol. Heptaprenylglycerol + 2 Acetyl-CoA <=> Diacetylheptaprenylglycerol + 2 CoA (R12701, EC 2.3.1.-). Catalysed by heptaprenylglycerol acetyltransferase: LCG60_18720.
- sn-Glycerol 3-phosphate <=> Glycerone phosphate. sn-Glycerol 3-phosphate + NADP+ <=> Glycerone phosphate + NADPH + H+ (R00844, EC 1.1.1.94). Catalysed by glycerol-3-phosphate dehydrogenase (NAD(P)+): gpsA.
- sn-Glycerol 3-phosphate <=> Glycerone phosphate. sn-Glycerol 3-phosphate + FAD <=> Glycerone phosphate + FADH2 (R00848, EC 1.1.5.3). Catalysed by glycerol-3-phosphate dehydrogenase: glpD (LCG60_16085).
- sn-Glycerol 3-phosphate => CDP-glycerol. CTP + sn-Glycerol 3-phosphate <=> Diphosphate + CDP-glycerol (R00856, EC 2.7.7.39). Catalysed by glycerol-3-phosphate cytidylyltransferase: tagD (LCG60_29970).
- sn-Glycerol 3-phosphate => 1-Acyl-sn-glycerol 3-phosphate. Acyl phosphate + sn-Glycerol 3-phosphate <=> 1-Acyl-sn-glycerol 3-phosphate + Orthophosphate (R12241, EC 2.3.1.275). Catalysed by acyl phosphate:glycerol-3-phosphate acyltransferase: plsY (LCG60_19660).
- Phosphatidylethanolamine => Ethanolamine phosphate + 1,2-Diacyl-sn-glycerol. Phosphatidylethanolamine + H2O <=> 1,2-Diacyl-sn-glycerol + Ethanolamine phosphate (R02052, EC 3.1.4.3). Catalysed by phospholipase C: plC.
- sn-Glycero-3-phosphoethanolamine => Ethanolamine + sn-Glycerol 3-phosphate. sn-Glycero-3-phosphoethanolamine + H2O <=> Ethanolamine + sn-Glycerol 3-phosphate (R01470, EC 3.1.4.46). Catalysed by glycerophosphoryl diester phosphodiesterase: LCG60_01950, LCG60_09425, LCG60_10075, LCG60_20140, LCG60_20820, LCG60_22200.
- CDP-diacylglycerol => Phosphatidylglycerophosphate. CDP-diacylglycerol + sn-Glycerol 3-phosphate <=> CMP + Phosphatidylglycerophosphate (R01801, EC 2.7.8.5). Catalysed by CDP-diacylglycerol---glycerol-3-phosphate 3-phosphatidyltransferase: pgsA (LCG60_24190).
- Phosphatidylglycerophosphate => Phosphatidylglycerol. Phosphatidylglycerophosphate + H2O <=> Phosphatidylglycerol + Orthophosphate (R02029, EC 3.1.3.27). Catalysed by phosphatidylglycerophosphatase: LCG60_02775.
- Phosphatidylglycerol => 1,2-Diacyl-sn-glycerol + 1,2-Diacyl-sn-glycerol. Phosphatidylglycerol + H2O <=> 1,2-Diacyl-sn-glycerol + sn-Glycerol 3-phosphate (R02027, EC 3.1.4.3). Catalysed by phospholipase C: plC.
- Phosphatidylglycerol => Cardiolipin. 2 Phosphatidylglycerol <=> Cardiolipin + Glycerol (R07390, EC 2.7.8.-). Catalysed by cardiolipin synthase A/B: cls (LCG60_12410), LCG60_13620, LCG60_15350, LCG60_20650, cls (LCG60_24950).

Other genes on the map:
- LCG60_04810: alpha/beta hydrolase [K01048; EC 3.1.1.5]

Name of this pathway: Glycerophospholipid metabolism - Bacillus sp. SD-4
KEGG pathway basd00564
Class: Metabolism > Lipid metabolism

Modules complete in this genome:
- Phosphatidylethanolamine (PE) biosynthesis, PA => PS => PE (M00093)
